Parageobacillus thermoglucosidasius NCIMB 11955 genome-scale model (HaijiaoShi/BIM): 00960 - Tropane, piperidine and pyridine alkaloid biosynthesis
Organism: Parageobacillus thermoglucosidasius
5 reactions and 6 genes.

1. L-Aspartate:2-oxoglutarate aminotransferase, EC 2.6.1.1
   2-Oxoglutarate + L-Aspartate <-> L-Glutamate + Oxaloacetate  (cytosol)
   Genes: G_RTMO03310 [RTMO03310] or G_RTMO04309 [RTMO04309]
   KEGG R00355; MetaNetX MNXR96079

2. L-Phenylalanine:2-oxoglutarate aminotransferase, EC 2.6.1.57, 2.6.1.5, 2.6.1.9, 2.6.1.1
   L-Phenylalanine + 2-Oxoglutarate <-> Phenylpyruvate + L-Glutamate  (cytosol)
   Genes: G_RTMO00246 [RTMO00246] or G_RTMO03134 [RTMO03134] or G_RTMO04309 [RTMO04309] or G_RTMO03795 [RTMO03795] or G_RTMO00859 [RTMO00859] or G_RTMO03310 [RTMO03310]
   KEGG R00694; MetaNetX MNXR126234

3. L-tyrosine:2-oxoglutarate aminotransferase, EC 2.6.1.5, 2.6.1.57
   L-Glutamate + 3-(4-Hydroxyphenyl)pyruvate <-> 2-Oxoglutarate + L-Tyrosine  (cytosol)
   Genes: G_RTMO00246 [RTMO00246] or G_RTMO04309 [RTMO04309] or G_RTMO03795 [RTMO03795] or G_RTMO00859 [RTMO00859] or G_RTMO03134 [RTMO03134] or G_RTMO03310 [RTMO03310]
   KEGG R00734; MetaNetX MNXR105000

4. 5-Amino-2-oxopentanoate:2-oxoglutarate aminotransferase, EC 2.6.1.9
   L-Glutamate + 3-(Imidazol-4-yl)-2-oxopropyl -> 2-Oxoglutarate + L-Histidinol  (cytosol)
   Genes: G_RTMO03795 [RTMO03795]
   KEGG R03243; MetaNetX MNXR95852

5. aromatic-amino-acid transaminase, EC 2.6.1.57
   L-Glutamate + 4-Methylthio-2-oxobutanoic -> 2-Oxoglutarate + L-Methionine  (cytosol)
   Genes: G_RTMO00246 [RTMO00246] or G_RTMO00859 [RTMO00859] or G_RTMO03134 [RTMO03134]
   KEGG R07396; MetaNetX MNXR95923